Glycine, serine and threonine metabolism - Pseudomonas sp. NyZ201
KEGG pathway psny00260
Organism: Pseudomonas sp. NyZ201 (Prokaryotes > Bacteria > other Gammaproteobacteria > Pseudomonas)
Genes are placed on KEGG's reference pathway by orthology. The organism may not use every step.
Only part of this genome's gene assignments is listed here.
Class: Metabolism > Amino acid metabolism

Serine is derived from 3-phospho-D-glycerate, an intermediate of glycolysis, and glycine is derived from serine. Threonine is an essential amino acid, which animals cannot synthesize. In bacteria and plants, threonine is derived from aspartate.

## Betaine degradation, bacteria, betaine => pyruvate (module M00975, complete in this genome)
1) Betaine => N,N-Dimethylglycine. Reaction R13016.
2) N,N-Dimethylglycine => Sarcosine. N,N-Dimethylglycine + 2 Oxidized ferredoxin + H2O <=> Sarcosine + Formaldehyde + 2 Reduced ferredoxin + 2 H+ (R13028, EC 1.5.7.3). Catalysed by N,N-dimethylglycine/sarcosine dehydrogenase: dgcA (ACPFMA_02030); N,N-dimethylglycine/sarcosine dehydrogenase ferredoxin subunit: dgcB (ACPFMA_02035).
3) Sarcosine => Glycine. Sarcosine + H2O + Oxygen <=> Glycine + Formaldehyde + Hydrogen peroxide (R00610, EC 1.5.3.1). Catalysed by sarcosine oxidase, subunit delta: ACPFMA_02120. Alternatively: Sarcosine + Tetrahydrofolate + Oxygen <=> Glycine + 5,10-Methylenetetrahydrofolate + Hydrogen peroxide (R12967, EC 1.5.3.24). Catalysed by sarcosine oxidase, subunit delta: ACPFMA_02120. Alternatively: Sarcosine + 2 Oxidized ferredoxin + H2O <=> Glycine + Formaldehyde + 2 Reduced ferredoxin + 2 H+ (R13029, EC 1.5.7.3). Catalysed by N,N-dimethylglycine/sarcosine dehydrogenase: dgcA; N,N-dimethylglycine/sarcosine dehydrogenase ferredoxin subunit: dgcB.
4) Glycine <=> L-Serine. Reaction R00945.
5) L-Serine => Pyruvate. Reaction R00220.

## Serine biosynthesis, glycerate-3P => serine (module M00020, complete in this genome)
1) 3-Phospho-D-glycerate <=> 3-Phosphonooxypyruvate. 3-Phospho-D-glycerate + NAD+ <=> 3-Phosphonooxypyruvate + NADH + H+ (R01513, EC 1.1.1.95). Catalysed by D-3-phosphoglycerate dehydrogenase / 2-oxoglutarate reductase: serA (ACPFMA_01205), ACPFMA_17185.
2) 3-Phosphonooxypyruvate <=> O-Phospho-L-serine. O-Phospho-L-serine + 2-Oxoglutarate <=> 3-Phosphonooxypyruvate + L-Glutamate (R04173, EC 2.6.1.52). Catalysed by phosphoserine aminotransferase: serC (ACPFMA_07435).
3) O-Phospho-L-serine => L-Serine. O-Phospho-L-serine + H2O <=> L-Serine + Orthophosphate (R00582, EC 3.1.3.3). Catalysed by phosphoserine phosphatase: serB (ACPFMA_26180); phosphoserine / homoserine phosphotransferase: thrH (ACPFMA_09290).

## Glycine cleavage system (module M00621, complete in this genome)
1) Glycine + Lipoylprotein <=> [Protein]-S8-aminomethyldihydrolipoyllysine + CO2 (R03425, EC 1.4.4.2). Catalysed by glycine cleavage system P protein (glycine dehydrogenase): gcvP (ACPFMA_01085), gcvP (ACPFMA_23485).
2) [Protein]-S8-aminomethyldihydrolipoyllysine + Tetrahydrofolate <=> Dihydrolipoylprotein + 5,10-Methylenetetrahydrofolate + Ammonia (R04125, EC 2.1.2.10). Catalysed by glycine cleavage system T protein (aminomethyltransferase): gcvT (ACPFMA_01075), gcvT (ACPFMA_23495).
3) Dihydrolipoylprotein => Lipoylprotein. Dihydrolipoylprotein + NAD+ <=> Lipoylprotein + NADH + H+ (R03815, EC 1.8.1.4). Catalysed by dihydrolipoyl dehydrogenase: lpdA (ACPFMA_19030), lpdA (ACPFMA_20045), lpdA (ACPFMA_28495).
4) From the substrate of step 2: Glycine + Tetrahydrofolate => Ammonia + 5,10-Methylenetetrahydrofolate. Glycine + Tetrahydrofolate + NAD+ <=> 5,10-Methylenetetrahydrofolate + Ammonia + CO2 + NADH + H+ (R01221, EC 1.4.1.27). Catalysed by glycine cleavage system P protein (glycine dehydrogenase): gcvP; dihydrolipoyl dehydrogenase: lpdA; glycine cleavage system T protein (aminomethyltransferase): gcvT; glycine cleavage system H protein: gcvH (ACPFMA_01080), gcvH (ACPFMA_23480).

## Threonine biosynthesis, aspartate => homoserine => threonine (module M00018, partly present)
1) L-Aspartate => 4-Phospho-L-aspartate. Reaction R00480.
2) 4-Phospho-L-aspartate => L-Aspartate 4-semialdehyde. L-Aspartate 4-semialdehyde + Orthophosphate + NADP+ <=> 4-Phospho-L-aspartate + NADPH + H+ (R02291, EC 1.2.1.11). Catalysed by aspartate-semialdehyde dehydrogenase: asd (ACPFMA_08220).
3) L-Aspartate 4-semialdehyde <=> L-Homoserine. Reaction R01773 or R01775.
4) L-Homoserine => O-Phospho-L-homoserine. ATP + L-Homoserine <=> ADP + O-Phospho-L-homoserine (R01771, EC 2.7.1.39). Catalysed by phosphoserine / homoserine phosphotransferase: thrH.
5) O-Phospho-L-homoserine => L-Threonine. O-Phospho-L-homoserine + H2O <=> L-Threonine + Orthophosphate (R01466, EC 4.2.3.1). Catalysed by threonine synthase: thrC (ACPFMA_23065).

## Further reactions
* Choline => Betaine aldehyde. Choline + Acceptor <=> Betaine aldehyde + Reduced acceptor (R01025, EC 1.1.99.1). Catalysed by choline dehydrogenase: betA (ACPFMA_01770).
* L-Serine => L-Tryptophan. L-Serine + Indoleglycerol phosphate <=> L-Tryptophan + D-Glyceraldehyde 3-phosphate + H2O (R02722, EC 4.2.1.20). Catalysed by tryptophan synthase alpha chain: trpA (ACPFMA_00150).
* D-Glycerate <=> Hydroxypyruvate. D-Glycerate + NAD+ <=> Hydroxypyruvate + NADH + H+ (R01388, EC 1.1.1.29). Catalysed by glycerate dehydrogenase: ACPFMA_24600.
* 2-Phospho-D-glycerate <=> 3-Phospho-D-glycerate (R01518, EC 5.4.2.12). Catalysed by 2,3-bisphosphoglycerate-independent phosphoglycerate mutase: gpmI (ACPFMA_26945).

## Modules complete in this genome
* Serine biosynthesis, glycerate-3P => serine (M00020)
* Glycine cleavage system (M00621)
* Betaine degradation, bacteria, betaine => pyruvate (M00975)
